Caulo_base (Unsaif/metabolic_modelling_advancements): NAD Metabolism
Organism: an organism or community that the file does not name
5 reactions and 3 genes.
The model file names no subsystems; reactions are grouped by the subsystem or pathway that their identifiers have in BiGG, VMH, KEGG or MetaCyc, so a group may be only a fragment of its pathway.

1. Nicotinate-mononucleotide adenylyltransferase, EC 6.3.5.1
   ATP + Deamino-NAD+ + L-Glutamine + H2O -> AMP + L-Glutamate + H+ + NAD+ + Diphosphate  (cytosol)
   Genes: YP_002518431.1 or YP_002519107.1

2. Nicotinamide ribonucleotide phosphohydrolase, EC 3.1.3.5
   H2O + NMN -> Phosphate + N Ribosylnicotinamide C11H15N2O5  (cytosol)
   Genes: YP_002515715.1

3. Purine nucleoside phosphorylase, EC 2.4.2.1
   Phosphate + N Ribosylnicotinamide C11H15N2O5 <-> H+ + Nicotinamide + Alpha-D-Ribose 1-phosphate  (cytosol)

4. Nucleotide phosphatase, EC 2.4.2.1
   H+ + Nicotinate + Alpha-D-Ribose 1-phosphate -> Phosphate + Nicotinate D-ribonucleoside  (cytosol)

5. Nicotinate D-ribonucleotide synthase (ATP), EC 2.7.1.173
   ATP + Nicotinate D-ribonucleoside -> ADP + H+ + Nicotinate D-ribonucleotide  (cytosol)
   Genes: YP_002515715.1

Genes: YP_002518431.1, YP_002519107.1, YP_002515715.1